Lactobacillus fermentum strain 103 (Tjmoutinho/Lactobacillus): Taurine and hypotaurine metabolism
Organism: Limosilactobacillus fermentum
3 reactions and 3 genes.
The model file names no subsystems; reactions are grouped by the subsystem or pathway that their identifiers have in BiGG, VMH, KEGG or MetaCyc, so a group may be only a fragment of its pathway.

- ATP + Acetate ⇌ ADP + Acetylphosphate in the cytosol. ATP:acetate phosphotransferase (EC 2.7.2.1, 2.7.2.15), encoded by 1613_._167_._peg_._1609.
- Phosphate + Acetyl-CoA ⇌ CoA + Acetylphosphate in the cytosol. acetyl-CoA:phosphate acetyltransferase (EC 2.3.1.8), encoded by 1613_._167_._peg_._682.
- L-Arginine + Taurine ⇌ Ornithine + Taurocyamine in the cytosol. L-arginine:taurine amidinotransferase (EC 2.1.4.1), encoded by 1613_._167_._peg_._177.

Genes: 1613_._167_._peg_._1609, 1613_._167_._peg_._177, 1613_._167_._peg_._682